Glutamate metabolism in an organism or community that the file does not name
Subsystem of SRR9205717.asm1 (Gibbons-Lab/2021_microbiome_course_data), a genome-scale metabolic model of an organism or community that the file does not name. It holds 8 reactions and 16 genes.
The model file names no subsystems; reactions are grouped by the subsystem or pathway that their identifiers have in BiGG, VMH, KEGG or MetaCyc, so a group may be only a fragment of its pathway.

reaction | equation | compartment | EC | gene rule | PMID
Glutaminase | L-Glutamine + H2O -> L-Glutamate + Ammonium | periplasm | 1.4.1.13, 1.4.7.1, 3.5.1.2, 3.5.1.38, 4.3.3.6, 6.3.4.2, 6.3.5.2, 6.3.5.4, 6.3.5.5 | k141_8_465 or k141_98_80 | -
Glutamine synthetase | ATP + L-Glutamate + Ammonium -> ADP + L-Glutamine + H+ + Phosphate | cytosol | 6.3.1.2 | k141_113_158 | -
Glutaminase | L-Glutamine + H2O -> L-Glutamate + Ammonium | cytosol | 1.4.1.13, 1.4.7.1, 3.5.1.2, 3.5.1.38, 4.3.3.6, 6.3.4.2, 6.3.5.2, 6.3.5.4, 6.3.5.5 | k141_113_174 or k141_37_15 or k141_37_26 or k141_81_3 or k141_8_465 or k141_98_113 or k141_98_114 or k141_98_87 | -
Glutamate Decarboxylase | L-Glutamate + H+ -> 4-Aminobutanoate + CO2 | cytosol | 4.1.1.15 | k141_65_57 or k141_81_2 | -
Glutamate dehydrogenase  NAD | L-Glutamate + H2O + NAD+ <-> 2-Oxoglutarate + H+ + NADH + Ammonium | cytosol | 1.4.1.2, 1.4.1.3, 1.4.1.4 | k141_40_55 | -
Glutamate dehydrogenase (NADP) | L-Glutamate + H2O + NADP+ <-> 2-Oxoglutarate + H+ + NADPH + Ammonium | cytosol | 1.4.1.13, 1.4.1.3, 1.4.1.4 | k141_40_55 or (k141_37_15 and k141_98_110) | -
Glutamate synthase  NADH2 | 2-Oxoglutarate + L-Glutamine + H+ + NADH -> 2 L-Glutamate + NAD+ | cytosol | 1.4.1.14 | k141_37_15 or k141_61_155 or k141_98_110 or (k141_98_109 and k141_98_110) | -
Glutamate synthase (NADPH) | 2-Oxoglutarate + L-Glutamine + H+ + NADPH -> 2 L-Glutamate + NADP+ | cytosol | 1.4.1.13 | k141_37_15 or k141_61_155 or k141_98_110 or (k141_37_15 and k141_98_110) or (k141_98_109 and k141_98_110) | -

Genes: k141_113_158, k141_65_57, k141_81_2, k141_40_55, k141_37_15, k141_98_110, k141_113_174, k141_37_26, k141_81_3, k141_8_465, k141_98_113, k141_98_114, k141_98_87, k141_98_80, k141_61_155, k141_98_109